A KEGG organism pathway
Organism: Serratia sp. SCBI (Prokaryotes > Bacteria > Enterobacteria > Serratia)
Projected from a reference pathway through KEGG orthologs, so not all of it need apply to this organism.
Only part of this genome's gene assignments is listed here. (part 3 of 3)

## Further reactions
- N-Acetyl-L-glutamate 5-semialdehyde <=> N-Acetyl-L-glutamate 5-phosphate. N-Acetyl-L-glutamate 5-semialdehyde + Orthophosphate + NADP+ <=> N-Acetyl-L-glutamate 5-phosphate + NADPH + H+ (R03443, EC 1.2.1.38). Catalysed by N-acetyl-gamma-glutamyl-phosphate reductase: argC (SERRSCBI_22830).
- L-Ornithine <=> Putrescine. L-Ornithine <=> Putrescine + CO2 (R00670, EC 4.1.1.17). Catalysed by ornithine decarboxylase: SERRSCBI_02095, SERRSCBI_20170.
- S-Adenosylmethioninamine + Putrescine <=> Spermidine. S-Adenosylmethioninamine + Putrescine <=> 5'-Methylthioadenosine + Spermidine (R01920, EC 2.5.1.16). Catalysed by spermidine synthase: SERRSCBI_19985.
- sn-Glycerol 3-phosphate <=> Glycerone phosphate. sn-Glycerol 3-phosphate + NAD+ <=> Glycerone phosphate + NADH + H+ (R00842, EC 1.1.1.94). Catalysed by glycerol-3-phosphate dehydrogenase (NAD(P)+): gpsA (SERRSCBI_23005).
- sn-Glycerol 3-phosphate <=> Glycerone phosphate. sn-Glycerol 3-phosphate + NADP+ <=> Glycerone phosphate + NADPH + H+ (R00844, EC 1.1.1.94). Catalysed by glycerol-3-phosphate dehydrogenase (NAD(P)+): gpsA.
- sn-Glycerol 3-phosphate <=> Glycerone phosphate. sn-Glycerol 3-phosphate + FAD <=> Glycerone phosphate + FADH2 (R00848, EC 1.1.5.3). Catalysed by glycerol-3-phosphate dehydrogenase: glpA (SERRSCBI_00885), SERRSCBI_11680, glpD (SERRSCBI_22265); glycerol-3-phosphate dehydrogenase subunit B: SERRSCBI_00890; glycerol-3-phosphate dehydrogenase subunit C: glpC (SERRSCBI_00895).
- sn-Glycerol 3-phosphate <=> 1-Acyl-sn-glycerol 3-phosphate. sn-Glycerol 3-phosphate + Acyl-CoA <=> 1-Acyl-sn-glycerol 3-phosphate + CoA (R00851, EC 2.3.1.15). Catalysed by glycerol-3-phosphate O-acyltransferase: SERRSCBI_21395.
- sn-Glycerol 3-phosphate <=> 1-Acyl-sn-glycerol 3-phosphate. Acyl phosphate + sn-Glycerol 3-phosphate <=> 1-Acyl-sn-glycerol 3-phosphate + Orthophosphate (R12241, EC 2.3.1.275). Catalysed by acyl phosphate:glycerol-3-phosphate acyltransferase: SERRSCBI_20515.
- D-Ribulose 5-phosphate <=> D-Xylulose 5-phosphate (R01529, EC 5.1.3.1). Catalysed by ribulose-phosphate 3-epimerase: SERRSCBI_22030.
- 2-Polyprenyl-6-methoxyphenol <=> 2-Polyprenyl-6-methoxy-1,4-benzoquinone. 2-Polyprenyl-6-methoxyphenol + Oxygen <=> 2-Polyprenyl-6-methoxy-1,4-benzoquinone + H2O (R08773, EC 1.14.13.-). Catalysed by 2-octaprenyl-6-methoxyphenol hydroxylase: SERRSCBI_19595.
- 2-Polyprenyl-6-methoxy-1,4-benzoquinone <=> 2-Polyprenyl-3-methyl-6-methoxy-1,4-benzoquinone. 2-Polyprenyl-6-methoxy-1,4-benzoquinone + S-Adenosyl-L-methionine <=> 2-Polyprenyl-3-methyl-6-methoxy-1,4-benzoquinone + S-Adenosyl-L-homocysteine (R08774). Catalysed by demethylmenaquinone methyltransferase / 2-methoxy-6-polyprenyl-1,4-benzoquinol methylase: ubiE.
- 2-Polyprenyl-3-methyl-6-methoxy-1,4-benzoquinone <=> 2-Polyprenyl-3-methyl-5-hydroxy-6-methoxy-1,4-benzoquinone. 2-Polyprenyl-3-methyl-6-methoxy-1,4-benzoquinone + Reduced acceptor + Oxygen <=> 2-Polyprenyl-3-methyl-5-hydroxy-6-methoxy-1,4-benzoquinone + Acceptor + H2O (R08775, EC 1.14.13.-). Catalysed by 3-demethoxyubiquinol 3-hydroxylase: ubiF.
- D-Fructose 6-phosphate <=> D-Fructose 1,6-bisphosphate. ATP + D-Fructose 6-phosphate <=> ADP + D-Fructose 1,6-bisphosphate (R00756, EC 2.7.1.11). Catalysed by 6-phosphofructokinase 1: SERRSCBI_22960.
- D-Fructose 1,6-bisphosphate <=> Glycerone phosphate + D-Glyceraldehyde 3-phosphate (R01068, EC 4.1.2.13). Catalysed by fructose-bisphosphate aldolase, class II: SERRSCBI_19685; fructose-bisphosphate aldolase, class I: SERRSCBI_17860.
- D-Glyceraldehyde 3-phosphate <=> Glycerone phosphate (R01015, EC 5.3.1.1). Catalysed by triosephosphate isomerase (TIM): tpiA (SERRSCBI_22950).
- D-Glyceraldehyde 3-phosphate <=> 3-Phospho-D-glyceroyl phosphate. D-Glyceraldehyde 3-phosphate + Orthophosphate + NAD+ <=> 3-Phospho-D-glyceroyl phosphate + NADH + H+ (R01061, EC 1.2.1.12). Catalysed by glyceraldehyde 3-phosphate dehydrogenase (phosphorylating): gapA (SERRSCBI_12875), SERRSCBI_15320.
- D-Glyceraldehyde 3-phosphate + D-Fructose 6-phosphate <=> D-Erythrose 4-phosphate + D-Xylulose 5-phosphate. D-Fructose 6-phosphate + D-Glyceraldehyde 3-phosphate <=> D-Erythrose 4-phosphate + D-Xylulose 5-phosphate (R01067, EC 2.2.1.1). Catalysed by transketolase: SERRSCBI_16625, SERRSCBI_16630, SERRSCBI_17490, SERRSCBI_19755.
- D-Glyceraldehyde 3-phosphate + Sedoheptulose 7-phosphate <=> D-Xylulose 5-phosphate + D-Ribose 5-phosphate. Sedoheptulose 7-phosphate + D-Glyceraldehyde 3-phosphate <=> D-Ribose 5-phosphate + D-Xylulose 5-phosphate (R01641, EC 2.2.1.1). Catalysed by transketolase: SERRSCBI_16625, SERRSCBI_16630, SERRSCBI_17490, SERRSCBI_19755.
- D-Ribose 5-phosphate <=> 5-Phospho-alpha-D-ribose 1-diphosphate. ATP + D-Ribose 5-phosphate <=> AMP + 5-Phospho-alpha-D-ribose 1-diphosphate (R01049, EC 2.7.6.1). Catalysed by ribose-phosphate pyrophosphokinase: SERRSCBI_09410.
- D-Ribose 5-phosphate <=> D-Ribulose 5-phosphate (R01056, EC 5.3.1.6). Catalysed by ribose 5-phosphate isomerase A: SERRSCBI_19625; ribose 5-phosphate isomerase B: SERRSCBI_17480.
- D-Glyceraldehyde 3-phosphate + Sedoheptulose 7-phosphate <=> D-Erythrose 4-phosphate + D-Fructose 6-phosphate. Sedoheptulose 7-phosphate + D-Glyceraldehyde 3-phosphate <=> D-Erythrose 4-phosphate + D-Fructose 6-phosphate (R08575, EC 2.2.1.2). Catalysed by transaldolase: SERRSCBI_03085, SERRSCBI_17485.
- D-Fructose 6-phosphate <=> D-Fructose 1,6-bisphosphate. D-Fructose 1,6-bisphosphate + H2O <=> D-Fructose 6-phosphate + Orthophosphate (R00762, EC 3.1.3.11). Catalysed by fructose-1,6-bisphosphatase II: glpX (SERRSCBI_22920); fructose-1,6-bisphosphatase I: SERRSCBI_01865.
- 2-Oxoadipate <=> Glutaryl-CoA. 2-Oxoadipate + CoA + NAD+ <=> Glutaryl-CoA + CO2 + NADH + H+ (R01933, EC 1.2.1.-). Catalysed by dihydrolipoyl dehydrogenase: SERRSCBI_20005, SERRSCBI_22800; 2-oxoglutarate dehydrogenase E2 component (dihydrolipoamide succinyltransferase): SERRSCBI_05825.
- Indole <=> L-Tryptophan. L-Serine + Indole <=> L-Tryptophan + H2O (R00674, EC 4.2.1.20). Catalysed by tryptophan synthase alpha chain: SERRSCBI_12590; tryptophan synthase beta chain: SERRSCBI_12585.
- S-Adenosyl-L-methionine <=> S-Adenosylmethioninamine. S-Adenosyl-L-methionine + H+ <=> S-Adenosylmethioninamine + CO2 (R00178, EC 4.1.1.50). Catalysed by S-adenosylmethionine decarboxylase: SERRSCBI_19990.
- Shikimate <=> 3-Dehydroshikimate. Shikimate + PQQ <=> 3-Dehydroshikimate + PQQH2 (R02415, EC 1.1.5.8). Catalysed by quinate dehydrogenase (quinone): SERRSCBI_11325, SERRSCBI_15450.
- Urea <=> Urea-1-carboxylate. ATP + Urea + HCO3- <=> ADP + Orthophosphate + Urea-1-carboxylate (R00774, EC 6.3.4.6). Catalysed by urea/guanidine carboxylase: SERRSCBI_06580.
- Urea-1-carboxylate <=> CO2. Urea-1-carboxylate + H2O <=> 2 CO2 + 2 Ammonia (R00005, EC 3.5.1.54). Catalysed by allophanate hydrolase: SERRSCBI_06575.
- L-Arginine <=> Agmatine. L-Arginine <=> Agmatine + CO2 (R00566, EC 4.1.1.19). Catalysed by arginine decarboxylase: SERRSCBI_19845.
- Agmatine <=> Putrescine. Agmatine + H2O <=> Putrescine + Urea (R01157, EC 3.5.3.11). Catalysed by agmatinase: SERRSCBI_19840.
- Agmatine <=> N-Carbamoylputrescine. Agmatine + H2O <=> N-Carbamoylputrescine + Ammonia (R01416, EC 3.5.3.12). Catalysed by agmatine deiminase: SERRSCBI_11650.
- Prephenate <=> 3-(4-Hydroxyphenyl)pyruvate. Prephenate + NAD+ <=> 3-(4-Hydroxyphenyl)pyruvate + CO2 + NADH + H+ (R01728, EC 1.3.1.12). Catalysed by chorismate mutase / prephenate dehydrogenase: tyrA.
- Isocitrate <=> Oxalosuccinate. Isocitrate + NADP+ <=> Oxalosuccinate + NADPH + H+ (R01899, EC 1.1.1.42). Catalysed by isocitrate dehydrogenase: SERRSCBI_09640.
- Oxalosuccinate <=> 2-Oxoglutarate. Oxalosuccinate <=> 2-Oxoglutarate + CO2 (R00268, EC 1.1.1.42). Catalysed by isocitrate dehydrogenase: SERRSCBI_09640.
- (S)-Malate <=> Oxaloacetate. (S)-Malate + Quinone <=> Oxaloacetate + Hydroquinone (R00361, EC 1.1.5.4). Catalysed by malate dehydrogenase (quinone): SERRSCBI_07150.
- (S)-Malate <=> Fumarate. (S)-Malate <=> Fumarate + H2O (R01082, EC 4.2.1.2). Catalysed by fumarate hydratase, class I: SERRSCBI_20060; fumarate hydratase, class II: fumC (SERRSCBI_10780).
- D-Glucose 1-phosphate <=> alpha-D-Glucose 6-phosphate (R00959, EC 5.4.2.2). Catalysed by phosphoglucomutase: SERRSCBI_05695.
- alpha-D-Glucose 6-phosphate <=> beta-D-Glucose 6-phosphate (R02739, EC 5.1.3.15, 5.3.1.9). Catalysed by glucose-6-phosphate 1-epimerase: SERRSCBI_12880; glucose-6-phosphate isomerase: pgi (SERRSCBI_21470).
- beta-D-Glucose 6-phosphate <=> D-Glucono-1,5-lactone 6-phosphate. beta-D-Glucose 6-phosphate + NADP+ <=> D-Glucono-1,5-lactone 6-phosphate + NADPH + H+ (R02736, EC 1.1.1.363, 1.1.1.49). Catalysed by glucose-6-phosphate 1-dehydrogenase: SERRSCBI_13080.
- D-Glucono-1,5-lactone 6-phosphate <=> 6-Phospho-D-gluconate. D-Glucono-1,5-lactone 6-phosphate + H2O <=> 6-Phospho-D-gluconate (R02035, EC 3.1.1.31). Catalysed by 6-phosphogluconolactonase: SERRSCBI_06010, SERRSCBI_20190, SERRSCBI_20925.
- 6-Phospho-D-gluconate <=> D-Ribulose 5-phosphate. 6-Phospho-D-gluconate + NADP+ <=> D-Ribulose 5-phosphate + CO2 + NADPH + H+ (R01528, EC 1.1.1.44). Catalysed by 6-phosphogluconate dehydrogenase: SERRSCBI_07535.
- 6-Phospho-D-gluconate <=> D-Ribulose 5-phosphate. 6-Phospho-D-gluconate + NAD+ <=> D-Ribulose 5-phosphate + CO2 + NADH + H+ (R10221, EC 1.1.1.343). Catalysed by 6-phosphogluconate dehydrogenase: SERRSCBI_07535.
- beta-D-Glucose 6-phosphate <=> D-Glucono-1,5-lactone 6-phosphate. beta-D-Glucose 6-phosphate + NAD+ <=> D-Glucono-1,5-lactone 6-phosphate + NADH + H+ (R10907, EC 1.1.1.363, 1.1.1.388). Catalysed by glucose-6-phosphate 1-dehydrogenase: SERRSCBI_13080; NAD+ dependent glucose-6-phosphate dehydrogenase: SERRSCBI_00530.
- alpha-D-Glucose 6-phosphate <=> beta-D-Fructose 6-phosphate (R02740, EC 5.3.1.9). Catalysed by glucose-6-phosphate isomerase: pgi.
- alpha-D-Glucose 6-phosphate <=> D-Fructose 6-phosphate (R13199, EC 5.3.1.9). Catalysed by glucose-6-phosphate isomerase: pgi.
- D-Glucose 1-phosphate <=> D-Glucose 6-phosphate (R08639, EC 5.4.2.2). Catalysed by phosphoglucomutase: SERRSCBI_05695.
- D-Glucose 6-phosphate <=> D-Glucose. ATP + D-Glucose <=> ADP + D-Glucose 6-phosphate (R00299, EC 2.7.1.2). Catalysed by glucokinase: glk (SERRSCBI_17110).
- D-Gluconic acid <=> 6-Phospho-D-gluconate. ATP + D-Gluconic acid <=> ADP + 6-Phospho-D-gluconate (R01737, EC 2.7.1.12). Catalysed by gluconokinase: gntK (SERRSCBI_21545), gntK (SERRSCBI_22305).
- D-Glucose <=> D-Glucono-1,5-lactone. D-Glucose + Ubiquinone <=> D-Glucono-1,5-lactone + Ubiquinol (R06620, EC 1.1.5.2). Catalysed by quinoprotein glucose dehydrogenase: SERRSCBI_14990.
- D-Glucose 6-phosphate <=> D-Fructose 6-phosphate (R00771, EC 5.3.1.9). Catalysed by glucose-6-phosphate isomerase: pgi.
- 1D-myo-Inositol 3-phosphate <=> myo-Inositol. 1D-myo-Inositol 3-phosphate + H2O <=> myo-Inositol + Orthophosphate (R01187, EC 3.1.3.25). Catalysed by myo-inositol-1(or 4)-monophosphatase: SERRSCBI_11835, SERRSCBI_18175.
- myo-Inositol <=> 2,4,6/3,5-Pentahydroxycyclohexanone. myo-Inositol + NAD+ <=> 2,4,6/3,5-Pentahydroxycyclohexanone + NADH + H+ (R01183, EC 1.1.1.18). Catalysed by myo-inositol 2-dehydrogenase / D-chiro-inositol 1-dehydrogenase: SERRSCBI_22345.
- Starch <=> D-Glucose 1-phosphate. Starch + Orthophosphate <=> Amylose + D-Glucose 1-phosphate (R02111, EC 2.4.1.1). Catalysed by glycogen phosphorylase: SERRSCBI_22195, SERRSCBI_22270; 4-alpha-glucanotransferase: malQ (SERRSCBI_22190).
- Starch <=> Maltose + Dextrin. Starch <=> Dextrin + Maltose (R02112, EC 3.2.1.1). Catalysed by alpha-amylase: SERRSCBI_06465.
- Maltodextrin <=> Maltose. Maltodextrin + H2O <=> Maltose (R11262, EC 3.2.1.1). Catalysed by alpha-amylase: SERRSCBI_06465.
- L-Homoserine <=> O-Succinyl-L-homoserine. Succinyl-CoA + L-Homoserine <=> CoA + O-Succinyl-L-homoserine (R01777, EC 2.3.1.46). Catalysed by homoserine O-succinyltransferase/O-acetyltransferase: SERRSCBI_21585.
- O-Succinyl-L-homoserine <=> Succinate + L-Cystathionine. O-Succinyl-L-homoserine + L-Cysteine <=> L-Cystathionine + Succinate (R03260, EC 2.5.1.48). Catalysed by cystathionine gamma-synthase: SERRSCBI_00240, SERRSCBI_22855.
- Succinate <=> Succinyl-CoA. ATP + Succinate + CoA <=> ADP + Orthophosphate + Succinyl-CoA (R00405, EC 6.2.1.5). Catalysed by succinyl-CoA synthetase alpha subunit: SERRSCBI_05835; succinyl-CoA synthetase beta subunit: sucC (SERRSCBI_05830).
- Succinate <=> Fumarate. Quinone + Succinate <=> Hydroquinone + Fumarate (R02164, EC 1.3.5.1). Catalysed by succinate dehydrogenase flavoprotein subunit: sdhA (SERRSCBI_05810); succinate dehydrogenase iron-sulfur subunit: sdhB (SERRSCBI_05815); succinate dehydrogenase cytochrome b subunit: sdhC (SERRSCBI_05800); succinate dehydrogenase membrane anchor subunit: sdhD (SERRSCBI_05805); succinate dehydrogenase flavoprotein subunit: SERRSCBI_01635; succinate dehydrogenase iron-sulfur subunit: SERRSCBI_01630; succinate dehydrogenase subunit C: SERRSCBI_01625; succinate dehydrogenase subunit D: SERRSCBI_01620.
- L-Threonine <=> Glycine. L-Threonine <=> Glycine + Acetaldehyde (R00751, EC 4.1.2.48). Catalysed by threonine aldolase: SERRSCBI_07980.
- L-Threonine <=> 2-Oxobutanoate. L-Threonine <=> 2-Oxobutanoate + Ammonia (R00996, EC 4.3.1.19). Catalysed by threonine dehydratase: SERRSCBI_00190, SERRSCBI_22715.
- Fe-coproporphyrin III <=> Coproporphyrin III. Fe-coproporphyrin III + 2 H+ <=> Coproporphyrin III + Fe2+ (R11329, EC 4.99.1.9). Catalysed by protoporphyrin/coproporphyrin ferrochelatase: hemH.
- Aminofructose 6-phosphate <=> Iminoerythrose 4-phosphate. Aminofructose 6-phosphate + D-Ribose 5-phosphate <=> Iminoerythrose 4-phosphate + Sedoheptulose 7-phosphate (R06590, EC 2.2.1.1). Catalysed by transketolase: SERRSCBI_16625, SERRSCBI_16630, SERRSCBI_17490, SERRSCBI_19755.
- AMP <=> ADP. ATP + AMP <=> 2 ADP (R00127, EC 2.7.4.3). Catalysed by adenylate kinase: adk (SERRSCBI_05100).
- IMP <=> 1-(5'-Phosphoribosyl)-5-formamido-4-imidazolecarboxamide. IMP + H2O <=> 1-(5'-Phosphoribosyl)-5-formamido-4-imidazolecarboxamide (R01127, EC 3.5.4.10). Catalysed by phosphoribosylaminoimidazolecarboxamide formyltransferase / IMP cyclohydrolase: purH (SERRSCBI_01355).
- IMP <=> Xanthosine 5'-phosphate. IMP + NAD+ + H2O <=> Xanthosine 5'-phosphate + NADH + H+ (R01130, EC 1.1.1.205). Catalysed by IMP dehydrogenase: SERRSCBI_18020.
- Xanthosine 5'-phosphate <=> Xanthine. Xanthosine 5'-phosphate + Diphosphate <=> Xanthine + 5-Phospho-alpha-D-ribose 1-diphosphate (R02142, EC 2.4.2.22, 2.4.2.8). Catalysed by hypoxanthine phosphoribosyltransferase: SERRSCBI_19970; xanthine phosphoribosyltransferase: SERRSCBI_04250.
- Xanthosine 5'-phosphate <=> Xanthosine. Xanthosine 5'-phosphate + H2O <=> Xanthosine + Orthophosphate (R02719, EC 3.1.3.5). Catalysed by 5'-nucleotidase: SERRSCBI_05625; 5'/3'-nucleotidase: surE (SERRSCBI_03745); 5'-nucleotidase / UDP-sugar diphosphatase: ushA (SERRSCBI_05140).
- Xanthosine <=> Xanthine. Xanthosine + Orthophosphate <=> Xanthine + alpha-D-Ribose 1-phosphate (R02297, EC 2.4.2.1). Catalysed by purine-nucleoside phosphorylase: SERRSCBI_20355; purine-nucleoside phosphorylase: SERRSCBI_02955; purine/pyrimidine-nucleoside phosphorylase: SERRSCBI_04545.
- L-Asparagine <=> L-Aspartate. ATP + L-Aspartate + Ammonia <=> AMP + Diphosphate + L-Asparagine (R00483, EC 6.3.1.1). Catalysed by aspartate--ammonia ligase: SERRSCBI_23400.
- L-Asparagine <=> L-Aspartate. L-Asparagine + H2O <=> L-Aspartate + Ammonia (R00485, EC 3.5.1.1). Catalysed by L-asparaginase: ansB (SERRSCBI_08120), ansA (SERRSCBI_12850); L-asparaginase / beta-aspartyl-peptidase: SERRSCBI_07240.
- Sulfate <=> Adenylyl sulfate. ATP + Sulfate <=> Diphosphate + Adenylyl sulfate (R00529, EC 2.7.7.4). Catalysed by sulfate adenylyltransferase subunit 1: cysN (SERRSCBI_03695); sulfate adenylyltransferase subunit 2: SERRSCBI_03690.
- L-Asparagine <=> L-Aspartate. ATP + L-Aspartate + L-Glutamine + H2O <=> AMP + Diphosphate + L-Asparagine + L-Glutamate (R00578, EC 6.3.5.4). Catalysed by asparagine synthase (glutamine-hydrolysing): asnB (SERRSCBI_05615).
- N-Acetylornithine <=> L-Ornithine. N-Acetylornithine + H2O <=> Acetate + L-Ornithine (R00669, EC 3.5.1.16). Catalysed by acetylornithine deacetylase: SERRSCBI_22835.
- Ethanol <=> Acetaldehyde. Ethanol + NAD+ <=> Acetaldehyde + NADH + H+ (R00754, EC 1.1.1.1). Catalysed by S-(hydroxymethyl)glutathione dehydrogenase / alcohol dehydrogenase: SERRSCBI_07280; acetaldehyde dehydrogenase / alcohol dehydrogenase: SERRSCBI_12755; alcohol dehydrogenase, propanol-preferring: SERRSCBI_11260; alcohol / (R,R)-butanediol / aldehyde dehydrogenase: SERRSCBI_11475.
- 5-Phosphoribosylamine <=> 5-Phospho-alpha-D-ribose 1-diphosphate. 5-Phosphoribosylamine + Diphosphate + L-Glutamate <=> L-Glutamine + 5-Phospho-alpha-D-ribose 1-diphosphate + H2O (R01072, EC 2.4.2.14). Catalysed by amidophosphoribosyltransferase: SERRSCBI_16710.
- L-Leucine <=> 4-Methyl-2-oxopentanoate. L-Leucine + 2-Oxoglutarate <=> 4-Methyl-2-oxopentanoate + L-Glutamate (R01090, EC 2.6.1.42). Catalysed by branched-chain amino acid aminotransferase: SERRSCBI_22725.
- Butanoyl-CoA <=> Crotonoyl-CoA. Butanoyl-CoA + NAD+ <=> Crotonoyl-CoA + NADH + H+ (R01171, EC 1.3.1.44). Catalysed by enoyl-[acyl-carrier protein] reductase / trans-2-enoyl-CoA reductase (NAD+): SERRSCBI_09230.
- alpha-D-Glucose <=> beta-D-Glucose (R01602, EC 5.1.3.3). Catalysed by aldose 1-epimerase: SERRSCBI_05950.
- beta-D-Glucose <=> beta-D-Glucose 6-phosphate. ATP + beta-D-Glucose <=> ADP + beta-D-Glucose 6-phosphate (R01600, EC 2.7.1.2). Catalysed by glucokinase: glk.
- Apo-[acyl-carrier protein] <=> Acyl-carrier protein. CoA + Apo-[acyl-carrier protein] <=> Adenosine 3',5'-bisphosphate + Acyl-carrier protein (R01625, EC 2.7.8.7). Catalysed by holo-[acyl-carrier protein] synthase: acpS (SERRSCBI_18330); enterobactin synthetase component D / holo-[acyl-carrier protein] synthase: SERRSCBI_15505.
- alpha-D-Glucose <=> alpha-D-Glucose 6-phosphate. ATP + alpha-D-Glucose <=> ADP + alpha-D-Glucose 6-phosphate (R01786, EC 2.7.1.2). Catalysed by glucokinase: glk.
- (S)-3-Hydroxybutanoyl-CoA <=> Acetoacetyl-CoA. (S)-3-Hydroxybutanoyl-CoA + NAD+ <=> Acetoacetyl-CoA + NADH + H+ (R01975, EC 1.1.1.35). Catalysed by 3-hydroxyacyl-CoA dehydrogenase / enoyl-CoA hydratase / 3-hydroxybutyryl-CoA epimerase: fadJ (SERRSCBI_16920); 3-hydroxyacyl-CoA dehydrogenase / enoyl-CoA hydratase / 3-hydroxybutyryl-CoA epimerase / enoyl-CoA isomerase: fadB (SERRSCBI_01170).
- N-Acetylornithine <=> N-Acetyl-L-glutamate 5-semialdehyde. N-Acetylornithine + 2-Oxoglutarate <=> N-Acetyl-L-glutamate 5-semialdehyde + L-Glutamate (R02283, EC 2.6.1.11). Catalysed by acetylornithine/N-succinyldiaminopimelate aminotransferase: argD (SERRSCBI_21940).
- Prunasin <=> Mandelonitrile. Prunasin + H2O <=> Mandelonitrile + D-Glucose (R02558, EC 3.2.1.21). Catalysed by beta-glucosidase: SERRSCBI_06365.
- (R,R)-Butane-2,3-diol <=> (R)-Acetoin. (R,R)-Butane-2,3-diol + NAD+ <=> (R)-Acetoin + NADH + H+ (R02946, EC 1.1.1.4). Catalysed by alcohol / (R,R)-butanediol / aldehyde dehydrogenase: SERRSCBI_11475.
- Prunasin <=> Amygdalin. Prunasin + D-Glucose <=> Amygdalin + H2O (R02985, EC 3.2.1.21). Catalysed by beta-glucosidase: SERRSCBI_06365.
- (S)-3-Hydroxybutanoyl-CoA <=> Crotonoyl-CoA. (S)-3-Hydroxybutanoyl-CoA <=> Crotonoyl-CoA + H2O (R03026, EC 4.2.1.17). Catalysed by enoyl-CoA hydratase: SERRSCBI_14870; 3-hydroxyacyl-CoA dehydrogenase / enoyl-CoA hydratase / 3-hydroxybutyryl-CoA epimerase: fadJ; 3-hydroxyacyl-CoA dehydrogenase / enoyl-CoA hydratase / 3-hydroxybutyryl-CoA epimerase / enoyl-CoA isomerase: fadB.
- (S,S)-Butane-2,3-diol <=> (S)-Acetoin. (S,S)-Butane-2,3-diol + NAD+ <=> (S)-Acetoin + NADH + H+ (R03707, EC 1.1.1.76). Catalysed by meso-butanediol dehydrogenase / (S,S)-butanediol dehydrogenase / diacetyl reductase: SERRSCBI_09755.
- 5-Phosphoribosylamine <=> 5'-Phosphoribosylglycinamide. ATP + 5-Phosphoribosylamine + Glycine <=> ADP + Orthophosphate + 5'-Phosphoribosylglycinamide (R04144, EC 6.3.4.13). Catalysed by phosphoribosylamine---glycine ligase: SERRSCBI_01350.
- 5'-Phosphoribosylglycinamide <=> 5'-Phosphoribosyl-N-formylglycinamide. 10-Formyltetrahydrofolate + 5'-Phosphoribosylglycinamide <=> Tetrahydrofolate + 5'-Phosphoribosyl-N-formylglycinamide (R04325, EC 2.1.2.2). Catalysed by phosphoribosylglycinamide formyltransferase 1: purN (SERRSCBI_17685).
- 5'-Phosphoribosyl-N-formylglycinamide <=> 2-(Formamido)-N1-(5'-phosphoribosyl)acetamidine. ATP + 5'-Phosphoribosyl-N-formylglycinamide + L-Glutamine + H2O <=> ADP + Orthophosphate + 2-(Formamido)-N1-(5'-phosphoribosyl)acetamidine + L-Glutamate (R04463, EC 6.3.5.3). Catalysed by phosphoribosylformylglycinamidine synthase: SERRSCBI_18285.
- 2-(Formamido)-N1-(5'-phosphoribosyl)acetamidine <=> Aminoimidazole ribotide. ATP + 2-(Formamido)-N1-(5'-phosphoribosyl)acetamidine <=> ADP + Orthophosphate + Aminoimidazole ribotide (R04208, EC 6.3.3.1). Catalysed by phosphoribosylformylglycinamidine cyclo-ligase: SERRSCBI_17680.
- Aminoimidazole ribotide <=> 5-Carboxyamino-1-(5-phospho-D-ribosyl)imidazole. ATP + Aminoimidazole ribotide + HCO3- <=> ADP + Orthophosphate + 5-Carboxyamino-1-(5-phospho-D-ribosyl)imidazole (R07404, EC 6.3.4.18). Catalysed by 5-(carboxyamino)imidazole ribonucleotide synthase: SERRSCBI_05255.
- 5-Carboxyamino-1-(5-phospho-D-ribosyl)imidazole <=> 1-(5-Phospho-D-ribosyl)-5-amino-4-imidazolecarboxylate (R07405, EC 5.4.99.18). Catalysed by 5-(carboxyamino)imidazole ribonucleotide mutase: SERRSCBI_05260.
- 1-(5-Phospho-D-ribosyl)-5-amino-4-imidazolecarboxylate <=> 1-(5'-Phosphoribosyl)-5-amino-4-(N-succinocarboxamide)-imidazole. ATP + 1-(5-Phospho-D-ribosyl)-5-amino-4-imidazolecarboxylate + L-Aspartate <=> ADP + Orthophosphate + 1-(5'-Phosphoribosyl)-5-amino-4-(N-succinocarboxamide)-imidazole (R04591, EC 6.3.2.6). Catalysed by phosphoribosylaminoimidazole-succinocarboxamide synthase: SERRSCBI_17570.
- 1-(5'-Phosphoribosyl)-5-amino-4-(N-succinocarboxamide)-imidazole <=> 1-(5'-Phosphoribosyl)-5-amino-4-imidazolecarboxamide. 1-(5'-Phosphoribosyl)-5-amino-4-(N-succinocarboxamide)-imidazole <=> Fumarate + 1-(5'-Phosphoribosyl)-5-amino-4-imidazolecarboxamide (R04559, EC 4.3.2.2). Catalysed by adenylosuccinate lyase: SERRSCBI_09600.
- 1-(5'-Phosphoribosyl)-5-amino-4-imidazolecarboxamide <=> 1-(5'-Phosphoribosyl)-5-formamido-4-imidazolecarboxamide. 10-Formyltetrahydrofolate + 1-(5'-Phosphoribosyl)-5-amino-4-imidazolecarboxamide <=> Tetrahydrofolate + 1-(5'-Phosphoribosyl)-5-formamido-4-imidazolecarboxamide (R04560, EC 2.1.2.3). Catalysed by phosphoribosylaminoimidazolecarboxamide formyltransferase / IMP cyclohydrolase: purH.
- 5'-Phosphoribosylglycinamide <=> 5'-Phosphoribosyl-N-formylglycinamide. Formate + ATP + 5'-Phosphoribosylglycinamide <=> ADP + Orthophosphate + 5'-Phosphoribosyl-N-formylglycinamide (R06974, EC 6.3.1.21). Catalysed by phosphoribosylglycinamide formyltransferase 2: purT (SERRSCBI_13290).
- (2S,3S)-3-Hydroxy-2-methylbutanoyl-CoA <=> 2-Methylacetoacetyl-CoA. (2S,3S)-3-Hydroxy-2-methylbutanoyl-CoA + NAD+ <=> 2-Methylacetoacetyl-CoA + NADH + H+ (R04203, EC 1.1.1.35). Catalysed by 3-hydroxyacyl-CoA dehydrogenase / enoyl-CoA hydratase / 3-hydroxybutyryl-CoA epimerase: fadJ; 3-hydroxyacyl-CoA dehydrogenase / enoyl-CoA hydratase / 3-hydroxybutyryl-CoA epimerase / enoyl-CoA isomerase: fadB.
- (2S,3S)-3-Hydroxy-2-methylbutanoyl-CoA <=> 2-Methylbut-2-enoyl-CoA. (2S,3S)-3-Hydroxy-2-methylbutanoyl-CoA <=> 2-Methylbut-2-enoyl-CoA + H2O (R04204, EC 4.2.1.17). Catalysed by enoyl-CoA hydratase: SERRSCBI_14870; 3-hydroxyacyl-CoA dehydrogenase / enoyl-CoA hydratase / 3-hydroxybutyryl-CoA epimerase: fadJ; 3-hydroxyacyl-CoA dehydrogenase / enoyl-CoA hydratase / 3-hydroxybutyryl-CoA epimerase / enoyl-CoA isomerase: fadB.
- 2-Octaprenyl-6-methoxy-1,4-benzoquinone <=> 2-Octaprenyl-3-methyl-6-methoxy-1,4-benzoquinone. 2-Octaprenyl-6-methoxy-1,4-benzoquinone + S-Adenosyl-L-methionine <=> 2-Octaprenyl-3-methyl-6-methoxy-1,4-benzoquinone + S-Adenosyl-L-homocysteine (R04990). Catalysed by demethylmenaquinone methyltransferase / 2-methoxy-6-polyprenyl-1,4-benzoquinol methylase: ubiE.
- 2-Octaprenyl-3-methyl-5-hydroxy-6-methoxy-1,4-benzoquinone <=> Ubiquinone-8. 2-Octaprenyl-3-methyl-5-hydroxy-6-methoxy-1,4-benzoquinone + S-Adenosyl-L-methionine <=> Ubiquinone-8 + S-Adenosyl-L-homocysteine (R05614, EC 2.1.1.64). Catalysed by 2-polyprenyl-6-hydroxyphenyl methylase / 3-demethylubiquinone-9 3-methyltransferase: SERRSCBI_16380.
- Ethanol <=> Acetaldehyde. Ethanol + Ubiquinone <=> Acetaldehyde + Ubiquinol (R09479, EC 1.1.5.5). Catalysed by alcohol dehydrogenase (quinone), cytochrome c subunit: SERRSCBI_10145.
- meso-2,3-Butanediol <=> (R)-Acetoin. meso-2,3-Butanediol + NAD+ <=> (R)-Acetoin + NADH + H+ (R10505, EC 1.1.1.-). Catalysed by meso-butanediol dehydrogenase / (S,S)-butanediol dehydrogenase / diacetyl reductase: SERRSCBI_09755.
- UDP-glucose <=> D-Glucose 1-phosphate. UTP + D-Glucose 1-phosphate <=> Diphosphate + UDP-glucose (R00289, EC 2.7.7.9). Catalysed by UTP--glucose-1-phosphate uridylyltransferase: SERRSCBI_07405, SERRSCBI_07410, SERRSCBI_07500, SERRSCBI_12780.
- D-Fructose <=> D-Fructose 6-phosphate. ATP + D-Fructose <=> ADP + D-Fructose 6-phosphate (R00760, EC 2.7.1.4). Catalysed by fructokinase: SERRSCBI_04555, SERRSCBI_20255.
- Sucrose <=> D-Fructose. Sucrose + H2O <=> D-Fructose + D-Glucose (R00801, EC 3.2.1.20, 3.2.1.26). Catalysed by alpha-glucosidase: SERRSCBI_04630; beta-fructofuranosidase: SERRSCBI_09860, SERRSCBI_20270.
- UDP-glucose <=> alpha,alpha'-Trehalose 6-phosphate. UDP-glucose + alpha-D-Glucose 6-phosphate <=> UDP + alpha,alpha'-Trehalose 6-phosphate (R02737, EC 2.4.1.15). Catalysed by trehalose 6-phosphate synthase: SERRSCBI_02530.
- Enzyme N6-(dihydrolipoyl)lysine + NAD+ <=> Enzyme N6-(lipoyl)lysine + NADH + H+ (R07618, EC 1.8.1.4). Catalysed by dihydrolipoyl dehydrogenase: SERRSCBI_20005, SERRSCBI_22800.
- Sinigrin-6-phosphate + H2O <=> Allyl isothiocyanate + Sulfate + D-Glucose 6-phosphate (R13792, EC 3.2.1.86). Catalysed by 6-phospho-beta-glucosidase: SERRSCBI_00540, SERRSCBI_02425, SERRSCBI_03810, SERRSCBI_11765.

## Other genes on the map
- glpE (SERRSCBI_22250): thiosulfate sulfurtransferase [K02439; EC 2.8.1.1]
- SERRSCBI_08950: putative phosphate acyltransferase [K03621; EC 2.3.1.274]
- SERRSCBI_03165: Pyoverdine biosynthesis protein [K22952; EC 4.1.99.24]

This pathway is Biosynthesis of secondary metabolites - Serratia sp. SCBI.
KEGG pathway sers01110

## Modules complete in this genome
- Valine/isoleucine biosynthesis, pyruvate => valine / 2-oxobutanoate => isoleucine (M00019)
- Cysteine biosynthesis, serine => cysteine (M00021)
- Shikimate pathway, phosphoenolpyruvate + erythrose-4P => chorismate (M00022)
- Tryptophan biosynthesis, chorismate => tryptophan (M00023)
- Phenylalanine biosynthesis, chorismate => phenylpyruvate => phenylalanine (M00024)
- Riboflavin biosynthesis, plants and bacteria, GTP => riboflavin/FMN/FAD (M00125)
- Histidine biosynthesis, PRPP => histidine (M00026)
- Glyoxylate cycle (M00012)
- Ubiquinone biosynthesis, prokaryotes, chorismate (+ polyprenyl-PP) => ubiquinol (M00117)
- Pantothenate biosynthesis, valine/L-aspartate => pantothenate (M00119)
- Threonine biosynthesis, aspartate => homoserine => threonine (M00018)
- Leucine biosynthesis, 2-oxoisovalerate => 2-oxoisocaproate (M00432)
